Gut microbiome atlas model msp_0138: Exchange and demand reactions
Organism: Bifidobacterium pseudocatenulatum (metagenomic species pangenome msp_0138)
145 reactions.

Boundary reactions, boundary, both ways: Cl-; Cu2+; Mg; Ca2+; H2O; Fe2+; fe3; L-Alanine; L-Arginine; L-Asparagine; L-Aspartate; L-Cysteine; L-Glutamate; L-Glutamine; L-Histidine; L-Isoleucine; L-Leucine; L-Lysine; L-Methionine; L-Phenylalanine; L-Threonine; L-Tryptophan; L-Tyrosine; L-Valine; Glycine; L-Proline; Mn2+; Co2+; Folate; H+; Zn2+; L-Serine.

Boundary reactions, boundary, closed by default: Sulfate; NH3; L-Lactate; Nitrite; O2; H2S; Allantoin; Amylotriose; BIOT; Cytidine; Cytosine; D-Alanine; Deoxyguanosine; Deoxyinosine; Deoxyuridine; D-Serine; GLUM; Glycerol; GSH; Guanine; Homocysteine; L-Inositol; Ornithine; PPi; XAN; 5'-Deoxyadenosine; BET; Calomide; Carnosine; Citrate; Cys-Gly; Dulcose; Glycolaldehyde; Maltohexaose; Methanol; N-Acetyl-D-glucosamine; PM; Putrescine; Sorbitol; Spermidine; Taurine; Thiamin; TRHL; Oxidized glutathione; Adenine; Nicotinamide; D-Glutamate; N-Acetyl-D-mannosamine; Siroheme; Menaquinone 7; 2-Demethylmenaquinone 8; Menaquinone 8; Ubiquinone-8; ABEE; Neu5Ac; Nicotinamide ribonucleotide; 1,2-Diacyl-sn-glycerol dioctadecanoyl; D-Fructose; Oxalate; D-Mannitol; L-Fucose; Arabinan; Linolenate; Amylose; Linoleate; Melitose; H2O2; Sulfite.

Boundary reactions, boundary, leaves the system: Biomass; Butyrate; D-Lactate; Ethanol; Formate; Propionate; CO2; Acetate; Succinate; (S,S)-2,3-Butanediol; BDOH; Acetaldehyde; Choline; Acetoacetate; Formaldehyde; Fumarate; indol; Arachidonate; Isovaleric acid.

Boundary reactions, boundary, enters the system: Phosphate; D-Glucose; Adenosine; AMP; Deoxycytidine; D-Ribose; Heme; HYXN; Inosine; LACT; L-Arabinose; Maltose; Niacin; Pyridoxal; Riboflavin; Sucrose; Thymidine; Thyminose; Uracil; Uridine; D-Arabinose; PAN; D-Mannose; beta D-Galactose; Starch; Melibiose.